Generated by homology with MetaCyc database (JunGeng/Microbiota-D3): UMP biosynthesis II
Organism: Granulicatella elegans ATCC 700633
4 reactions and 4 genes.

reaction | equation | compartment | EC | gene rule | PMID
DIHYDROOROT-RXN: dihydroorotase;dihydrooratase | (S)-dihydroorotate + H2O <-> N-carbamoyl-L-aspartate + H+ | system | 3.5.2.3 | WP_006702388.1 | -
ASPCARBTRANS-RXN: aspartate carbamoyltransferase;aspartate transcarbamylase | carbamoyl phosphate + L-aspartate <-> N-carbamoyl-L-aspartate + H+ + phosphate | system | 2.1.3.2 | WP_006702387.1 | -
OROTPDECARB-RXN: orotidine-5'-phosphate decarboxylase;orotidine 5'-phosphate decarboxylase | orotidine 5'-phosphate + H+ -> CO2 + UMP | system | 4.1.1.23 | WP_006702391.1 | -
OROPRIBTRANS-RXN: orotate phosphoribosyltransferase | orotidine 5'-phosphate + diphosphate <-> orotate + 5-phospho-alpha-D-ribose 1-diphosphate | system | 2.4.2.10 | WP_006702392.1 | -

Genes: WP_006702388.1, WP_006702387.1, WP_006702391.1, WP_006702392.1